Purine catabolism in Streptococcus pneumoniae GA47502
Subsystem of AGORA2 Streptococcus pneumoniae GA47502, a genome-scale metabolic model of Streptococcus pneumoniae GA47502, version 2.01. It holds 7 reactions and 6 genes.

- 5-amino-1-(5-phospho-D-ribosyl)imidazole-4-carboxylate + H+ => 5-amino-1-(5-phospho-D-ribosyl)imidazole + CO2 in the cytosol. 5aizc decarboxylase (EC 4.1.1.21), encoded by (SPAR98_RS04225 and SPAR98_RS04230) or SPAR98_RS04230 or SPAR98_RS04225.
- 2-deoxyadenosine + phosphate <=> 2-Deoxy-D-ribose 1-phosphate + Adenine in the cytosol. Purine-Nucleoside Phosphorylase (Deoxyadenosine) (EC 2.4.2.1), encoded by SPAR98_RS07665 or SPAR98_RS07645.
- Deoxyguanosine + phosphate <=> 2-Deoxy-D-ribose 1-phosphate + Guanine in the cytosol. Purine-Nucleoside Phosphorylase (Deoxyguanosine) (EC 2.4.2.1, 2.4.2.4), encoded by SPAR98_RS07645 or SPAR98_RS07665.
- Deoxyinosine + phosphate <=> 2-Deoxy-D-ribose 1-phosphate + Hypoxanthine in the cytosol. Purine-Nucleoside Phosphorylase (Deoxyinosine) (EC 2.4.2.1, 2.4.2.4), encoded by SPAR98_RS07645 or SPAR98_RS07665.
- Inosine + phosphate <=> Hypoxanthine + alpha-D-Ribose 1-phosphate in the cytosol. Purine-Nucleoside Phosphorylase (Inosine) (EC 2.4.2.1, 2.4.2.15), encoded by SPAR98_RS07665 or SPAR98_RS07645.
- Guanosine + phosphate <=> Guanine + alpha-D-Ribose 1-phosphate in the cytosol. Purine-Nucleoside Phosphorylase (Guanosine) (EC 2.4.2.1, 2.4.2.15), encoded by SPAR98_RS07665 or SPAR98_RS07645.
- 5-Phospho-alpha-D-ribose 1-diphosphate + Xanthine => Diphosphate + Xanthosine 5-phosphate in the cytosol. xanthine phosphoribosyltransferase (EC 2.4.2.22, 2.4.2.8), encoded by SPAR98_RS15330 or SPAR98_RS12990.

Genes: SPAR98_RS04225, SPAR98_RS04230, SPAR98_RS07665, SPAR98_RS07645, SPAR98_RS15330, SPAR98_RS12990